Limosilactobacillus_vaginalis_MAG_01__testmultiplegenomes.RAST.fbamodel (TheMEMOLab/SalmonMicrobialGenomeAtlas_SMGA): Transport
Organism: Limosilactobacillus vaginalis
108 reactions and 57 genes.
The model file names no subsystems; reactions are grouped by the subsystem or pathway that their identifiers have in BiGG, VMH, KEGG or MetaCyc, so a group may be only a fragment of its pathway.

1. hydrogenase (ubiquinone-8: 2 protons) (periplasm), EC 1.18.99.1
   2 H+ [cytosol_0] + H2 [cytosol_0] + Ubiquinone-8 [cytosol_0] → 2 H+ [extracellular_0] + Ubiquinol-8 [cytosol_0]
   Genes: Limosilactobacillus_vaginalis_MAG_01__testmultiplegenomes.RAST.CDS.978

2. Ammonia transport via diffusion
   NH3 [extracellular_0] ⇌ NH3 [cytosol_0]
   Genes: Limosilactobacillus_vaginalis_MAG_01__testmultiplegenomes.RAST.CDS.849

3. phosphate transporting ATPase, EC 3.6.3.27, 3.A.1.7.-, 7.3.2.1
   H2O [cytosol_0] + ATP [cytosol_0] + Phosphate [extracellular_0] → ADP [cytosol_0] + 2 Phosphate [cytosol_0] + H+ [cytosol_0]
   Genes: (Limosilactobacillus_vaginalis_MAG_01__testmultiplegenomes.RAST.CDS.317 or Limosilactobacillus_vaginalis_MAG_01__testmultiplegenomes.RAST.CDS.318) or Limosilactobacillus_vaginalis_MAG_01__testmultiplegenomes.RAST.CDS.319 or Limosilactobacillus_vaginalis_MAG_01__testmultiplegenomes.RAST.CDS.321 or (Limosilactobacillus_vaginalis_MAG_01__testmultiplegenomes.RAST.CDS.189 or Limosilactobacillus_vaginalis_MAG_01__testmultiplegenomes.RAST.CDS.528 or Limosilactobacillus_vaginalis_MAG_01__testmultiplegenomes.RAST.CDS.608 or Limosilactobacillus_vaginalis_MAG_01__testmultiplegenomes.RAST.CDS.336) or Limosilactobacillus_vaginalis_MAG_01__testmultiplegenomes.RAST.CDS.320

4. Transport of a ketoglutarate extracellular, EC 2.A.1.6.-
   2-Oxoglutarate [extracellular_0] + H+ [extracellular_0] ⇌ 2-Oxoglutarate [cytosol_0] + H+ [cytosol_0]
   Genes: Limosilactobacillus_vaginalis_MAG_01__testmultiplegenomes.RAST.CDS.496

5. D glucose transport via PEP Pyr PTS
   D-Glucose [extracellular_0] + Phosphoenolpyruvate [cytosol_0] → Pyruvate [cytosol_0] + D-glucose-6-phosphate [cytosol_0]
   Genes: Limosilactobacillus_vaginalis_MAG_01__testmultiplegenomes.RAST.CDS.589

6. salicin transport via PEP:Pyr PTS
   Phosphoenolpyruvate [cytosol_0] + Salicin [extracellular_0] ⇌ Pyruvate [cytosol_0] + Salicin-6P [cytosol_0]
   Genes: Limosilactobacillus_vaginalis_MAG_01__testmultiplegenomes.RAST.CDS.589

7. D-glucosamine transport via PEP:Pyr PTS
   Phosphoenolpyruvate [cytosol_0] + GLUM [extracellular_0] ⇌ Pyruvate [cytosol_0] + D-Glucosamine phosphate [cytosol_0]
   Genes: Limosilactobacillus_vaginalis_MAG_01__testmultiplegenomes.RAST.CDS.589

8. D-fructose transport via PEP:Pyr PTS
   Phosphoenolpyruvate [cytosol_0] + D-Fructose [extracellular_0] ⇌ Pyruvate [cytosol_0] + D-fructose-1-phosphate [cytosol_0]
   Genes: Limosilactobacillus_vaginalis_MAG_01__testmultiplegenomes.RAST.CDS.589

9. mannitol transport via PEP:Pyr PTS
   Phosphoenolpyruvate [cytosol_0] + D-Mannitol [extracellular_0] ⇌ Pyruvate [cytosol_0] + D-mannitol-1-phosphate [cytosol_0]
   Genes: Limosilactobacillus_vaginalis_MAG_01__testmultiplegenomes.RAST.CDS.589

10. maltose transport via PEP:Pyr PTS
   Phosphoenolpyruvate [cytosol_0] + Maltose [extracellular_0] ⇌ Pyruvate [cytosol_0] + maltose-6-phosphate [cytosol_0]
   Genes: Limosilactobacillus_vaginalis_MAG_01__testmultiplegenomes.RAST.CDS.589

11. sucrose transport via PEP:Pyr PTS
   Phosphoenolpyruvate [cytosol_0] + Sucrose [extracellular_0] ⇌ Pyruvate [cytosol_0] + 6-Phosphosucrose [cytosol_0]
   Genes: Limosilactobacillus_vaginalis_MAG_01__testmultiplegenomes.RAST.CDS.589

12. Galactitol transport via PEP:Pyr PTS
   Phosphoenolpyruvate [cytosol_0] + Dulcose [extracellular_0] ⇌ Pyruvate [cytosol_0] + Galactitol 1-phosphate [cytosol_0]
   Genes: Limosilactobacillus_vaginalis_MAG_01__testmultiplegenomes.RAST.CDS.589 or Limosilactobacillus_vaginalis_MAG_01__testmultiplegenomes.RAST.CDS.297

13. N-Acetyl-D-glucosamine transport via PEP:Pyr PTS
   Phosphoenolpyruvate [cytosol_0] + N-Acetyl-D-glucosamine [extracellular_0] ⇌ Pyruvate [cytosol_0] + N-Acetyl-D-glucosamine 6-phosphate [cytosol_0]
   Genes: Limosilactobacillus_vaginalis_MAG_01__testmultiplegenomes.RAST.CDS.589

14. arbutin transport via PEP:Pyr PTS
   Phosphoenolpyruvate [cytosol_0] + Ursin [extracellular_0] ⇌ Pyruvate [cytosol_0] + Arbutin-6P [cytosol_0]
   Genes: Limosilactobacillus_vaginalis_MAG_01__testmultiplegenomes.RAST.CDS.589

15. D-sorbitol transport via PEP:Pyr PTS (periplasm)
   Phosphoenolpyruvate [cytosol_0] + Sorbitol [extracellular_0] ⇌ Pyruvate [cytosol_0] + Sorbitol 6-phosphate [cytosol_0]
   Genes: Limosilactobacillus_vaginalis_MAG_01__testmultiplegenomes.RAST.CDS.589

16. D-mannose transport via PEP:Pyr PTS
   Phosphoenolpyruvate [cytosol_0] + D-Mannose [extracellular_0] ⇌ Pyruvate [cytosol_0] + D-mannose-6-phosphate [cytosol_0]
   Genes: Limosilactobacillus_vaginalis_MAG_01__testmultiplegenomes.RAST.CDS.589

17. trehalose transport via PEP:Pyr PTS
   Phosphoenolpyruvate [cytosol_0] + TRHL [extracellular_0] ⇌ Pyruvate [cytosol_0] + Trehalose 6-phosphate [cytosol_0]
   Genes: Limosilactobacillus_vaginalis_MAG_01__testmultiplegenomes.RAST.CDS.589

18. cellobiose transport via PEP:Pyr PTS
   Phosphoenolpyruvate [cytosol_0] + CELB [extracellular_0] ⇌ Pyruvate [cytosol_0] + cellobiose 6-phoshate [cytosol_0]
   Genes: Limosilactobacillus_vaginalis_MAG_01__testmultiplegenomes.RAST.CDS.226

19. O2 transport via diffusion
   O2 [extracellular_0] → O2 [cytosol_0]
   Genes: unknown gene

20. CO2 transporter via diffusion
   CO2 [extracellular_0] ⇌ CO2 [cytosol_0]
   Genes: unknown gene

21. Methane Transport
   Methane [extracellular_0] ⇌ Methane [cytosol_0]
   Genes: unknown gene

22. Proton sodium antiport
   2 H+ [cytosol_0] + Na+ [extracellular_0] ⇌ 2 H+ [extracellular_0] + Na+ [cytosol_0]
   Genes: (Limosilactobacillus_vaginalis_MAG_01__testmultiplegenomes.RAST.CDS.65 and Limosilactobacillus_vaginalis_MAG_01__testmultiplegenomes.RAST.CDS.452) or Limosilactobacillus_vaginalis_MAG_01__testmultiplegenomes.RAST.CDS.65 or Limosilactobacillus_vaginalis_MAG_01__testmultiplegenomes.RAST.CDS.506 or Limosilactobacillus_vaginalis_MAG_01__testmultiplegenomes.RAST.CDS.159 or Limosilactobacillus_vaginalis_MAG_01__testmultiplegenomes.RAST.CDS.571

23. hydrogen transport via diffusion (extracellular to periplasm)
   H2 [cytosol_0] ⇌ H2 [extracellular_0]
   Genes: unknown gene

24. H2Ot5
   H2O [extracellular_0] ⇌ H2O [cytosol_0]
   Genes: unknown gene

25. acetate reversible transport via proton symport, EC 2.A.1.13.-
   H+ [cytosol_0] + Acetate [cytosol_0] → Acetate [extracellular_0] + H+ [extracellular_0]
   Genes: unknown gene

26. Lead (Pb+2) ABC transporter
   H2O [cytosol_0] + ATP [cytosol_0] + Pb [cytosol_0] → ADP [cytosol_0] + Phosphate [cytosol_0] + H+ [cytosol_0] + Pb [extracellular_0]
   Genes: Limosilactobacillus_vaginalis_MAG_01__testmultiplegenomes.RAST.CDS.464 or Limosilactobacillus_vaginalis_MAG_01__testmultiplegenomes.RAST.CDS.211

27. glycine transport in/out via proton symport, EC 2.A.3.1.-
   Glycine [extracellular_0] + H+ [extracellular_0] ⇌ Glycine [cytosol_0] + H+ [cytosol_0]
   Genes: Limosilactobacillus_vaginalis_MAG_01__testmultiplegenomes.RAST.CDS.1007

28. Cadmium translocating P type ATPase, EC 3.6.3.3, 3.6.3.46, 3.A.3.-.-
   H2O [cytosol_0] + ATP [cytosol_0] + Cd2+ [cytosol_0] → ADP [cytosol_0] + Phosphate [cytosol_0] + H+ [cytosol_0] + Cd2+ [extracellular_0]
   Genes: Limosilactobacillus_vaginalis_MAG_01__testmultiplegenomes.RAST.CDS.211 or Limosilactobacillus_vaginalis_MAG_01__testmultiplegenomes.RAST.CDS.464

29. cadminum transport out via antiport
   H+ [extracellular_0] + K+ [extracellular_0] + Cd2+ [cytosol_0] ⇌ H+ [cytosol_0] + K+ [cytosol_0] + Cd2+ [extracellular_0]
   Genes: Limosilactobacillus_vaginalis_MAG_01__testmultiplegenomes.RAST.CDS.256

30. glycerol-3-phosphate transport in via proton symport
   H+ [extracellular_0] + Glycerol-3-phosphate [extracellular_0] ⇌ H+ [cytosol_0] + Glycerol-3-phosphate [cytosol_0]
   Genes: Limosilactobacillus_vaginalis_MAG_01__testmultiplegenomes.RAST.CDS.610 or Limosilactobacillus_vaginalis_MAG_01__testmultiplegenomes.RAST.CDS.995

31. arginine/ornithine antiporter (periplasm)
   L-Arginine [extracellular_0] + Ornithine [cytosol_0] ⇌ L-Arginine [cytosol_0] + Ornithine [extracellular_0]
   Genes: Limosilactobacillus_vaginalis_MAG_01__testmultiplegenomes.RAST.CDS.82 or Limosilactobacillus_vaginalis_MAG_01__testmultiplegenomes.RAST.CDS.78 or Limosilactobacillus_vaginalis_MAG_01__testmultiplegenomes.RAST.CDS.204

32. ARGt2
   H+ [extracellular_0] + L-Arginine [extracellular_0] ⇌ L-Arginine [cytosol_0] + H+ [cytosol_0]
   Genes: unknown gene

33. cytochrome oxidase bo3 (ubiquinol-8: 2.5 protons)
   0.5 O2 [cytosol_0] + 2.5 H+ [cytosol_0] + Ubiquinol-8 [cytosol_0] → H2O [cytosol_0] + 2.5 H+ [extracellular_0] + Ubiquinone-8 [cytosol_0]
   Genes: Limosilactobacillus_vaginalis_MAG_01__testmultiplegenomes.RAST.CDS.979 and Limosilactobacillus_vaginalis_MAG_01__testmultiplegenomes.RAST.CDS.978

34. D serine transport via proton symport, EC 2.A.3.1.-
   H+ [extracellular_0] + D-Serine [extracellular_0] ⇌ H+ [cytosol_0] + D-Serine [cytosol_0]
   Genes: Limosilactobacillus_vaginalis_MAG_01__testmultiplegenomes.RAST.CDS.1007

35. SERt2, EC 2.A.42.-.-
   L-Serine [extracellular_0] + H+ [extracellular_0] ⇌ L-Serine [cytosol_0] + H+ [cytosol_0]
   Genes: Limosilactobacillus_vaginalis_MAG_01__testmultiplegenomes.RAST.CDS.1007

36. Aspartate-H+ symport
   L-Aspartate [extracellular_0] + H+ [extracellular_0] ⇌ L-Aspartate [cytosol_0] + H+ [cytosol_0]
   Genes: Limosilactobacillus_vaginalis_MAG_01__testmultiplegenomes.RAST.CDS.207

37. putrescine transport via ABC system, EC 3.6.3.31
   H2O [cytosol_0] + ATP [cytosol_0] + Putrescine [extracellular_0] → ADP [cytosol_0] + Phosphate [cytosol_0] + H+ [cytosol_0] + Putrescine [cytosol_0]
   Genes: Limosilactobacillus_vaginalis_MAG_01__testmultiplegenomes.RAST.CDS.113 or Limosilactobacillus_vaginalis_MAG_01__testmultiplegenomes.RAST.CDS.114 or Limosilactobacillus_vaginalis_MAG_01__testmultiplegenomes.RAST.CDS.111 or Limosilactobacillus_vaginalis_MAG_01__testmultiplegenomes.RAST.CDS.112

38. Transport of putrescine extracellular
   Putrescine [extracellular_0] + H+ [extracellular_0] ⇌ H+ [cytosol_0] + Putrescine [cytosol_0]
   Genes: unknown gene

39. Xanthine ion-coupled transport, EC 2.A.40.-.-
   H+ [extracellular_0] + XAN [extracellular_0] ⇌ H+ [cytosol_0] + XAN [cytosol_0]
   Genes: Limosilactobacillus_vaginalis_MAG_01__testmultiplegenomes.RAST.CDS.90 or Limosilactobacillus_vaginalis_MAG_01__testmultiplegenomes.RAST.CDS.235 or Limosilactobacillus_vaginalis_MAG_01__testmultiplegenomes.RAST.CDS.89

40. riboflavin transport in via proton symport
   H+ [extracellular_0] + Riboflavin [extracellular_0] ⇌ H+ [cytosol_0] + Riboflavin [cytosol_0]
   Genes: Limosilactobacillus_vaginalis_MAG_01__testmultiplegenomes.RAST.CDS.928

41. D alanine transport via proton symport, EC 2.A.3.1.-
   H+ [extracellular_0] + D-Alanine [extracellular_0] ⇌ H+ [cytosol_0] + D-Alanine [cytosol_0]
   Genes: Limosilactobacillus_vaginalis_MAG_01__testmultiplegenomes.RAST.CDS.1007 or Limosilactobacillus_vaginalis_MAG_01__testmultiplegenomes.RAST.CDS.1007

42. ATP phosphohydrolase ferric ion transporting, EC 3.6.3.30, 7.2.2.e
   H2O [cytosol_0] + ATP [cytosol_0] + fe3 [extracellular_0] → ADP [cytosol_0] + Phosphate [cytosol_0] + H+ [cytosol_0] + fe3 [cytosol_0]
   Genes: unknown gene

43. manganese transport in via proton symport, EC 2.A.55.-.-
   Mn2+ [extracellular_0] + H+ [extracellular_0] → Mn2+ [cytosol_0] + H+ [cytosol_0]
   Genes: Limosilactobacillus_vaginalis_MAG_01__testmultiplegenomes.RAST.CDS.633 or Limosilactobacillus_vaginalis_MAG_01__testmultiplegenomes.RAST.CDS.634 or Limosilactobacillus_vaginalis_MAG_01__testmultiplegenomes.RAST.CDS.332

44. cobalt (Co+2) transport via diffusion (extracellular to periplasm)
   Co2+ [cytosol_0] ⇌ Co2+ [extracellular_0]
   Genes: Limosilactobacillus_vaginalis_MAG_01__testmultiplegenomes.RAST.CDS.92

45. Mercury (Hg+2) ABC transporter (periplasm)
   H2O [cytosol_0] + ATP [cytosol_0] + Hg2+ [cytosol_0] → ADP [cytosol_0] + Phosphate [cytosol_0] + H+ [cytosol_0] + Hg2+ [extracellular_0]
   Genes: Limosilactobacillus_vaginalis_MAG_01__testmultiplegenomes.RAST.CDS.464 or Limosilactobacillus_vaginalis_MAG_01__testmultiplegenomes.RAST.CDS.211

46. cytochrome oxidase bd (menaquinol-8: 2 protons) (periplasm)
   0.5 O2 [cytosol_0] + 2 H+ [cytosol_0] + Menaquinol 8 [cytosol_0] → H2O [cytosol_0] + 2 H+ [extracellular_0] + Menaquinone 8 [cytosol_0]
   Genes: Limosilactobacillus_vaginalis_MAG_01__testmultiplegenomes.RAST.CDS.979 or Limosilactobacillus_vaginalis_MAG_01__testmultiplegenomes.RAST.CDS.978

47. Biotin ABC transporter
   H2O [cytosol_0] + ATP [cytosol_0] + BIOT [extracellular_0] → ADP [cytosol_0] + Phosphate [cytosol_0] + H+ [cytosol_0] + BIOT [cytosol_0]
   Genes: Limosilactobacillus_vaginalis_MAG_01__testmultiplegenomes.RAST.CDS.955

48. Biotin uptake
   BIOT [extracellular_0] + H+ [extracellular_0] ⇌ H+ [cytosol_0] + BIOT [cytosol_0]
   Genes: unknown gene

49. Uracil permease, EC 2.A.40.-.-
   H+ [extracellular_0] + Uracil [extracellular_0] ⇌ H+ [cytosol_0] + Uracil [cytosol_0]
   Genes: Limosilactobacillus_vaginalis_MAG_01__testmultiplegenomes.RAST.CDS.592 or Limosilactobacillus_vaginalis_MAG_01__testmultiplegenomes.RAST.CDS.592

50. ATP phosphohydrolase polar amino acid importing, EC 3.6.3.21, 7.4.2.1
   H2O [cytosol_0] + ATP [cytosol_0] + L-Glutamine [extracellular_0] → ADP [cytosol_0] + Phosphate [cytosol_0] + L-Glutamine [cytosol_0] + H+ [cytosol_0]
   Genes: (Limosilactobacillus_vaginalis_MAG_01__testmultiplegenomes.RAST.CDS.1008 or Limosilactobacillus_vaginalis_MAG_01__testmultiplegenomes.RAST.CDS.260) or (Limosilactobacillus_vaginalis_MAG_01__testmultiplegenomes.RAST.CDS.261 or Limosilactobacillus_vaginalis_MAG_01__testmultiplegenomes.RAST.CDS.1009) or Limosilactobacillus_vaginalis_MAG_01__testmultiplegenomes.RAST.CDS.1009

51. L-glutamine reversible transport via proton symport
   L-Glutamine [extracellular_0] + H+ [extracellular_0] ⇌ L-Glutamine [cytosol_0] + H+ [cytosol_0]
   Genes: unknown gene

52. Methanol diffusion
   Methanol [extracellular_0] ⇌ Methanol [cytosol_0]
   Genes: unknown gene

53. thiamine transport via ABC system, EC 7.6.2.p
   H2O [cytosol_0] + ATP [cytosol_0] + Thiamin [extracellular_0] → ADP [cytosol_0] + Phosphate [cytosol_0] + H+ [cytosol_0] + Thiamin [cytosol_0]
   Genes: Limosilactobacillus_vaginalis_MAG_01__testmultiplegenomes.RAST.CDS.68 or Limosilactobacillus_vaginalis_MAG_01__testmultiplegenomes.RAST.CDS.67

54. Thiamine transporter
   H+ [extracellular_0] + Thiamin [extracellular_0] ⇌ H+ [cytosol_0] + Thiamin [cytosol_0]
   Genes: unknown gene

55. Chlorideproton antiport
   H+ [cytosol_0] + 2 Cl- [extracellular_0] ⇌ H+ [extracellular_0] + 2 Cl- [cytosol_0]
   Genes: Limosilactobacillus_vaginalis_MAG_01__testmultiplegenomes.RAST.CDS.565

56. TRANS-RXN-213.ce
   Formate [cytosol_0] + Oxalate [extracellular_0] ⇌ Formate [extracellular_0] + Oxalate [cytosol_0]
   Genes: Limosilactobacillus_vaginalis_MAG_01__testmultiplegenomes.RAST.CDS.125

57. L-valine transport in via proton symport
   H+ [extracellular_0] + L-Valine [extracellular_0] ⇌ H+ [cytosol_0] + L-Valine [cytosol_0]
   Genes: unknown gene

58. L-cysteine reversible transport via proton symport
   L-Cysteine [extracellular_0] + H+ [extracellular_0] ⇌ L-Cysteine [cytosol_0] + H+ [cytosol_0]
   Genes: unknown gene

59. S adenosylmethionine permease SAM3
   S-Adenosyl-L-methionine [extracellular_0] + H+ [extracellular_0] ⇌ H+ [cytosol_0] + S-Adenosyl-L-methionine [cytosol_0]
   Genes: unknown gene

60. L-asparagine transport in via proton symport
   L-Asparagine [extracellular_0] + H+ [extracellular_0] ⇌ H+ [cytosol_0] + L-Asparagine [cytosol_0]
   Genes: unknown gene

61. Pyridoxal transport
   Pyridoxal [extracellular_0] ⇌ Pyridoxal [cytosol_0]
   Genes: unknown gene

62. folate transport via proton simport
   H+ [extracellular_0] + Folate [extracellular_0] ⇌ Folate [cytosol_0] + H+ [cytosol_0]
   Genes: unknown gene

63. PHEt6, EC 2.A.3.1.-
   H+ [extracellular_0] + L-Phenylalanine [extracellular_0] ⇌ L-Phenylalanine [cytosol_0] + H+ [cytosol_0]
   Genes: unknown gene

64. Cob(1)alamin transport via ABC system (periplasm), EC 3.6.3.33
   Cbl [extracellular_0] + ATP [cytosol_0] + H2O [cytosol_0] ⇌ H+ [cytosol_0] + ADP [cytosol_0] + Phosphate [cytosol_0] + Cbl [cytosol_0]
   Genes: unknown gene

65. Branched chain amino acid:H+ symporter (Leucine)
   L-Leucine [extracellular_0] + H+ [extracellular_0] ⇌ L-Leucine [cytosol_0] + H+ [cytosol_0]
   Genes: unknown gene

66. L-proline transport in via proton symport
   H+ [extracellular_0] + L-Proline [extracellular_0] ⇌ H+ [cytosol_0] + L-Proline [cytosol_0]
   Genes: unknown gene

67. L-alanine transport in via proton symport
   H+ [extracellular_0] + L-Alanine [extracellular_0] ⇌ L-Alanine [cytosol_0] + H+ [cytosol_0]
   Genes: unknown gene

68. Pantothenate reversible transport via proton symport
   PAN [extracellular_0] + H+ [extracellular_0] ⇌ H+ [cytosol_0] + PAN [cytosol_0]
   Genes: unknown gene

69. THRt2
   H+ [extracellular_0] + L-Threonine [extracellular_0] ⇌ H+ [cytosol_0] + L-Threonine [cytosol_0]
   Genes: unknown gene

70. Heme transport via ABC system
   H2O [cytosol_0] + ATP [cytosol_0] + Heme [extracellular_0] ⇌ Phosphate [cytosol_0] + Heme [cytosol_0] + H+ [cytosol_0] + ADP [cytosol_0]
   Genes: unknown gene

71. Nicotinate transport Plasma membrane
   Niacin [extracellular_0] ⇌ Niacin [cytosol_0]
   Genes: unknown gene

72. HISt2
   L-Histidine [extracellular_0] + H+ [extracellular_0] ⇌ H+ [cytosol_0] + L-Histidine [cytosol_0]
   Genes: unknown gene

73. Branched chain amino acid:H+ symporter (Isoleucine)
   L-Isoleucine [extracellular_0] + H+ [extracellular_0] ⇌ H+ [cytosol_0] + L-Isoleucine [cytosol_0]
   Genes: unknown gene

74. TYRt6, EC 2.A.3.1.-
   H+ [extracellular_0] + L-Tyrosine [extracellular_0] ⇌ L-Tyrosine [cytosol_0] + H+ [cytosol_0]
   Genes: unknown gene

75. L-tryptophan transport in via proton symport, EC 2.A.3.1.-
   L-Tryptophan [extracellular_0] + H+ [extracellular_0] ⇌ H+ [cytosol_0] + L-Tryptophan [cytosol_0]
   Genes: unknown gene

76. L-methionine reversible transport via proton symport
   H+ [extracellular_0] + L-Methionine [extracellular_0] ⇌ L-Methionine [cytosol_0] + H+ [cytosol_0]
   Genes: unknown gene

77. Stachyose transport in via proton symport
   Stachyose [extracellular_0] + H+ [extracellular_0] → H+ [cytosol_0] + Stachyose [cytosol_0]
   Genes: unknown gene

78. M-diaminopimelic acid ABC transport (periplasm), EC 7.4.2.-
   H2O [cytosol_0] + meso-2,6-Diaminopimelate [extracellular_0] + ATP [cytosol_0] → meso-2,6-Diaminopimelate [cytosol_0] + Phosphate [cytosol_0] + ADP [cytosol_0] + H+ [cytosol_0]
   Genes: unknown gene

79. CoA transporter
   CoA [extracellular_0] → CoA [cytosol_0]
   Genes: unknown gene

80. L-arabinose transport via ABC system
   ATP [cytosol_0] + D-Arabinose [extracellular_0] + H2O [cytosol_0] → Phosphate [cytosol_0] + ADP [cytosol_0] + H+ [cytosol_0] + D-Arabinose [cytosol_0]
   Genes: unknown gene

81. Glycine betaine transport via ABC system, EC 3.A.1.12.-
   H2O [cytosol_0] + BET [extracellular_0] + ATP [cytosol_0] → ADP [cytosol_0] + H+ [cytosol_0] + BET [cytosol_0] + Phosphate [cytosol_0]
   Genes: unknown gene

82. chorismate transport in/out via proton symport
   H+ [extracellular_0] + Chorismate [extracellular_0] → Chorismate [cytosol_0] + H+ [cytosol_0]
   Genes: unknown gene

83. sulfate transport in via proton symport, EC 2.A.53.-.-
   Sulfate [extracellular_0] + H+ [extracellular_0] → H+ [cytosol_0] + Sulfate [cytosol_0]
   Genes: unknown gene

84. NADH dehydrogenase (demethylmenaquinone-8 & 2.8 protons), EC 1.6.5.3
   2-Demethylmenaquinol 8 [cytosol_0] + NAD [cytosol_0] + 2.8 H+ [extracellular_0] → 2-Demethylmenaquinone 8 [cytosol_0] + 3.8 H+ [cytosol_0] + NADH [cytosol_0]
   Genes: unknown gene

85. calcium transport in/out via proton antiporter, EC 2.A.19.-.-
   H+ [cytosol_0] + Ca2+ [extracellular_0] → Ca2+ [cytosol_0] + H+ [extracellular_0]
   Genes: unknown gene

86. Fatty acid (dodecanoate) transport via facilitated irreversible diffusion (extracellular to periplasm)
   ddca [extracellular_0] → ddca [cytosol_0]
   Genes: unknown gene

87. 1,2 diacylglycerol transport via flipping (periplasm to cytoplasm, n-C18:0)
   1,2-Diacyl-sn-glycerol dioctadecanoyl [extracellular_0] → 1,2-Diacyl-sn-glycerol dioctadecanoyl [cytosol_0]
   Genes: unknown gene

88. GABA specific permease
   H+ [extracellular_0] + 5-Aminolevulinate [extracellular_0] → 5-Aminolevulinate [cytosol_0] + H+ [cytosol_0]
   Genes: unknown gene

89. 4-Hydroxybenzoate transport via proton symport
   4-Hydroxybenzoate [extracellular_0] + H+ [extracellular_0] → 4-Hydroxybenzoate [cytosol_0] + H+ [cytosol_0]
   Genes: unknown gene

90. Tetradecanoate transport via proton symport
   Myristic acid [extracellular_0] + H+ [extracellular_0] → Myristic acid [cytosol_0] + H+ [cytosol_0]
   Genes: unknown gene

91. NADP transporter
   NADP [extracellular_0] → NADP [cytosol_0]
   Genes: unknown gene

92. Copper transporting ATPase, EC 3.6.3.-, 3.6.3.4, 3.A.3.-.-
   H2O [cytosol_0] + ATP [cytosol_0] + Cu2+ [cytosol_0] → ADP [cytosol_0] + Phosphate [cytosol_0] + Cu2+ [extracellular_0] + H+ [cytosol_0]
   Genes: Limosilactobacillus_vaginalis_MAG_01__testmultiplegenomes.RAST.CDS.464 or Limosilactobacillus_vaginalis_MAG_01__testmultiplegenomes.RAST.CDS.211

93. Copper transport via ABC system
   H2O [cytosol_0] + ATP [cytosol_0] + Cu2+ [extracellular_0] → ADP [cytosol_0] + Phosphate [cytosol_0] + Cu2+ [cytosol_0] + H+ [cytosol_0]
   Genes: Limosilactobacillus_vaginalis_MAG_01__testmultiplegenomes.RAST.CDS.464 or Limosilactobacillus_vaginalis_MAG_01__testmultiplegenomes.RAST.CDS.211

94. cytochrome-c oxidase (2 protons translocated)
   6 H+ [cytosol_0] + 0.5 O2 [cytosol_0] + Cytochrome-C-red [cytosol_0] → Cytochrome-C-ox [cytosol_0] + 4 H+ [extracellular_0] + H2O [cytosol_0]
   Genes: unknown gene

95. sul00010_c0
   Formate [cytosol_0] + 2 Cytochrome-C-ox [cytosol_0] + 3 H+ [cytosol_0] → H+ [extracellular_0] + 2 Cytochrome-C-red [cytosol_0] + CO2 [cytosol_0]
   Genes: unknown gene

96. cytochrome-c reductase (ubiquinol: 2 protons)
   Ubiquinol-8 [cytosol_0] + 2 Cytochrome-C-ox [cytosol_0] → 2 Cytochrome-C-red [cytosol_0] + 2 H+ [extracellular_0] + Ubiquinone-8 [cytosol_0]
   Genes: unknown gene

97. Na plus glutamate symport
   L-Glutamate [extracellular_0] + Na+ [extracellular_0] ⇌ L-Glutamate [cytosol_0] + Na+ [cytosol_0]
   Genes: Limosilactobacillus_vaginalis_MAG_01__testmultiplegenomes.RAST.CDS.207

98. GLUt2
   L-Glutamate [cytosol_0] + H+ [cytosol_0] → L-Glutamate [extracellular_0] + H+ [extracellular_0]
   Genes: Limosilactobacillus_vaginalis_MAG_01__testmultiplegenomes.RAST.CDS.207

99. zinc transport via ABC system, EC 3.A.1.15.-, 7.2.2.s
   H2O [cytosol_0] + ATP [cytosol_0] + Zn2+ [extracellular_0] → ADP [cytosol_0] + Phosphate [cytosol_0] + Zn2+ [cytosol_0] + H+ [cytosol_0]
   Genes: Limosilactobacillus_vaginalis_MAG_01__testmultiplegenomes.RAST.CDS.940 or Limosilactobacillus_vaginalis_MAG_01__testmultiplegenomes.RAST.CDS.938 or Limosilactobacillus_vaginalis_MAG_01__testmultiplegenomes.RAST.CDS.939

100. ZN2t4
   Zn2+ [cytosol_0] + H+ [extracellular_0] + K+ [extracellular_0] ⇌ Zn2+ [extracellular_0] + H+ [cytosol_0] + K+ [cytosol_0]
   Genes: Limosilactobacillus_vaginalis_MAG_01__testmultiplegenomes.RAST.CDS.256

101. spermidine transport via ABC system, EC 3.6.3.31
   H2O [cytosol_0] + ATP [cytosol_0] + Spermidine [extracellular_0] → ADP [cytosol_0] + Phosphate [cytosol_0] + H+ [cytosol_0] + Spermidine [cytosol_0]
   Genes: Limosilactobacillus_vaginalis_MAG_01__testmultiplegenomes.RAST.CDS.113 or Limosilactobacillus_vaginalis_MAG_01__testmultiplegenomes.RAST.CDS.114 or Limosilactobacillus_vaginalis_MAG_01__testmultiplegenomes.RAST.CDS.111 or Limosilactobacillus_vaginalis_MAG_01__testmultiplegenomes.RAST.CDS.112

102. spermidine transport in via proton antiport
   Spermidine [cytosol_0] + H+ [extracellular_0] ⇌ H+ [cytosol_0] + Spermidine [extracellular_0]
   Genes: unknown gene

103. Mg2 plus importing ATPase, EC 3.6.3.2, 7.2.2.m
   H2O [cytosol_0] + ATP [cytosol_0] + Mg [extracellular_0] → ADP [cytosol_0] + Phosphate [cytosol_0] + H+ [cytosol_0] + Mg [cytosol_0]
   Genes: unknown gene

104. magnesium transport in/out via permease (no H+), EC 1.A.35.-.-
   Mg [cytosol_0] ⇌ Mg [extracellular_0]
   Genes: Limosilactobacillus_vaginalis_MAG_01__testmultiplegenomes.RAST.CDS.92

105. Na+/malate symporter
   L-Malate [extracellular_0] + Na+ [extracellular_0] ⇌ L-Malate [cytosol_0] + Na+ [cytosol_0]
   Genes: Limosilactobacillus_vaginalis_MAG_01__testmultiplegenomes.RAST.CDS.496

106. Maltose permease MAL31, EC 2.A.56.-.-
   H+ [cytosol_0] + L-Malate [cytosol_0] → H+ [extracellular_0] + L-Malate [extracellular_0]
   Genes: Limosilactobacillus_vaginalis_MAG_01__testmultiplegenomes.RAST.CDS.496

107. L-lysine transport in via proton symport (periplasm)
   L-Lysine [extracellular_0] + H+ [extracellular_0] ⇌ L-Lysine [cytosol_0] + H+ [cytosol_0]
   Genes: Limosilactobacillus_vaginalis_MAG_01__testmultiplegenomes.RAST.CDS.250

108. L lysine transport out via proton antiport reversible
   L-Lysine [cytosol_0] + H+ [extracellular_0] → L-Lysine [extracellular_0] + H+ [cytosol_0]
   Genes: unknown gene

Genes: Limosilactobacillus_vaginalis_MAG_01__testmultiplegenomes.RAST.CDS.978, Limosilactobacillus_vaginalis_MAG_01__testmultiplegenomes.RAST.CDS.849, Limosilactobacillus_vaginalis_MAG_01__testmultiplegenomes.RAST.CDS.317, Limosilactobacillus_vaginalis_MAG_01__testmultiplegenomes.RAST.CDS.318, Limosilactobacillus_vaginalis_MAG_01__testmultiplegenomes.RAST.CDS.319, Limosilactobacillus_vaginalis_MAG_01__testmultiplegenomes.RAST.CDS.321, Limosilactobacillus_vaginalis_MAG_01__testmultiplegenomes.RAST.CDS.189, Limosilactobacillus_vaginalis_MAG_01__testmultiplegenomes.RAST.CDS.528, Limosilactobacillus_vaginalis_MAG_01__testmultiplegenomes.RAST.CDS.608, Limosilactobacillus_vaginalis_MAG_01__testmultiplegenomes.RAST.CDS.336, Limosilactobacillus_vaginalis_MAG_01__testmultiplegenomes.RAST.CDS.320, Limosilactobacillus_vaginalis_MAG_01__testmultiplegenomes.RAST.CDS.464, Limosilactobacillus_vaginalis_MAG_01__testmultiplegenomes.RAST.CDS.211, Limosilactobacillus_vaginalis_MAG_01__testmultiplegenomes.RAST.CDS.496, Limosilactobacillus_vaginalis_MAG_01__testmultiplegenomes.RAST.CDS.589, Limosilactobacillus_vaginalis_MAG_01__testmultiplegenomes.RAST.CDS.65, Limosilactobacillus_vaginalis_MAG_01__testmultiplegenomes.RAST.CDS.452, Limosilactobacillus_vaginalis_MAG_01__testmultiplegenomes.RAST.CDS.506, Limosilactobacillus_vaginalis_MAG_01__testmultiplegenomes.RAST.CDS.159, Limosilactobacillus_vaginalis_MAG_01__testmultiplegenomes.RAST.CDS.571, Limosilactobacillus_vaginalis_MAG_01__testmultiplegenomes.RAST.CDS.1007, Limosilactobacillus_vaginalis_MAG_01__testmultiplegenomes.RAST.CDS.207, Limosilactobacillus_vaginalis_MAG_01__testmultiplegenomes.RAST.CDS.610, Limosilactobacillus_vaginalis_MAG_01__testmultiplegenomes.RAST.CDS.995, Limosilactobacillus_vaginalis_MAG_01__testmultiplegenomes.RAST.CDS.82, Limosilactobacillus_vaginalis_MAG_01__testmultiplegenomes.RAST.CDS.78, Limosilactobacillus_vaginalis_MAG_01__testmultiplegenomes.RAST.CDS.204, Limosilactobacillus_vaginalis_MAG_01__testmultiplegenomes.RAST.CDS.979, Limosilactobacillus_vaginalis_MAG_01__testmultiplegenomes.RAST.CDS.940, Limosilactobacillus_vaginalis_MAG_01__testmultiplegenomes.RAST.CDS.938, Limosilactobacillus_vaginalis_MAG_01__testmultiplegenomes.RAST.CDS.939, Limosilactobacillus_vaginalis_MAG_01__testmultiplegenomes.RAST.CDS.297, Limosilactobacillus_vaginalis_MAG_01__testmultiplegenomes.RAST.CDS.113, Limosilactobacillus_vaginalis_MAG_01__testmultiplegenomes.RAST.CDS.114, Limosilactobacillus_vaginalis_MAG_01__testmultiplegenomes.RAST.CDS.111, Limosilactobacillus_vaginalis_MAG_01__testmultiplegenomes.RAST.CDS.112, Limosilactobacillus_vaginalis_MAG_01__testmultiplegenomes.RAST.CDS.90, Limosilactobacillus_vaginalis_MAG_01__testmultiplegenomes.RAST.CDS.235, Limosilactobacillus_vaginalis_MAG_01__testmultiplegenomes.RAST.CDS.89, Limosilactobacillus_vaginalis_MAG_01__testmultiplegenomes.RAST.CDS.928, Limosilactobacillus_vaginalis_MAG_01__testmultiplegenomes.RAST.CDS.250, Limosilactobacillus_vaginalis_MAG_01__testmultiplegenomes.RAST.CDS.256, Limosilactobacillus_vaginalis_MAG_01__testmultiplegenomes.RAST.CDS.633, Limosilactobacillus_vaginalis_MAG_01__testmultiplegenomes.RAST.CDS.634, Limosilactobacillus_vaginalis_MAG_01__testmultiplegenomes.RAST.CDS.332, Limosilactobacillus_vaginalis_MAG_01__testmultiplegenomes.RAST.CDS.92, Limosilactobacillus_vaginalis_MAG_01__testmultiplegenomes.RAST.CDS.955, Limosilactobacillus_vaginalis_MAG_01__testmultiplegenomes.RAST.CDS.592, Limosilactobacillus_vaginalis_MAG_01__testmultiplegenomes.RAST.CDS.1008, Limosilactobacillus_vaginalis_MAG_01__testmultiplegenomes.RAST.CDS.260, Limosilactobacillus_vaginalis_MAG_01__testmultiplegenomes.RAST.CDS.261, Limosilactobacillus_vaginalis_MAG_01__testmultiplegenomes.RAST.CDS.1009, Limosilactobacillus_vaginalis_MAG_01__testmultiplegenomes.RAST.CDS.68, Limosilactobacillus_vaginalis_MAG_01__testmultiplegenomes.RAST.CDS.67, Limosilactobacillus_vaginalis_MAG_01__testmultiplegenomes.RAST.CDS.226, Limosilactobacillus_vaginalis_MAG_01__testmultiplegenomes.RAST.CDS.565, Limosilactobacillus_vaginalis_MAG_01__testmultiplegenomes.RAST.CDS.125